One subsystem of Path2Models BMID000000140330, a genome-scale metabolic model of Nostoc sp. (strain PCC 7120 / UTEX 2576): 7 reactions and 9 genes.
The model assigns no subsystems; reactions are grouped by the KEGG pathway of their KEGG reaction, so a group may be only a fragment of its pathway. Arrows are two-way because the pipeline did not curate directions.

- H2O + 4-nitrophenyl phosphate ⇌ H(+) + 4-nitrophenolate + phosphate in the intracellular. 4-Nitrophenyl phosphate phosphohydrolase (EC 3.1.3.1, 3.1.3.2, 3.1.3.41), encoded by all0207 or alr2234 or alr4976.
- boric acid + phenol ⇌ phenylboronic acid + dioxygen in the intracellular. R07697 (EC 1.14.-.-), encoded by all3866 or alr1450 or alr4833.
- 3 H(+) + 2-hydroxy-4-nitrophenolate + dioxygen ⇌ nitrite + H2O + benzene-1,2,4-triol in the intracellular. R05265 (EC 1.14.-.-), encoded by all3866 or alr1450 or alr4833.
- H(+) + dioxygen + nitrobenzene ⇌ nitrite + catechol in the intracellular. nitrobenzene 1,2-dioxygenase (EC 1.14.-.-), encoded by all3866 or alr1450 or alr4833.
- dioxygen + aniline ⇌ NH4(+) + catechol in the intracellular. aniline dioxygenase (EC 1.14.-.-), encoded by all3866 or alr1450 or alr4833.
- H2O + benzamide ⇌ NH4(+) + benzoate in the intracellular. Acylamide aminohydrolase (EC 3.5.1.13, 3.5.1.4, 3.5.5.1), encoded by all1235 or all7525.
- H2O + Benzoyl phosphate ⇌ 2 H(+) + benzoate + phosphate in the intracellular. Benzoyl phosphate phosphohydrolase (EC 3.6.1.7), encoded by alr0877.

Genes: all0207, alr2234, alr4976, all3866, alr1450, alr4833, alr0877, all1235, all7525

Subsystem: Aminobenzoate degradation